De Novo Triacylglycerol Biosynthesis TG(18:3(9Z,12Z,15Z)/20:1(11Z)/24:1(15Z)) (SMP0091164, PW092184)

Organism: Rattus norvegicus
Category: Metabolic

Description
A triglyceride (TG, triacylglycerol, TAG, or triacylglyceride) is an ester derived from glycerol and three fatty acids. Triglycerides are the main constituents of body fat in humans and other animals, as well as vegetable fat. They are also present in the blood to enable the bidirectional transference of adipose fat and blood glucose from the liver, and are a major component of human skin oils (Wikipedia). De novo biosynthesis of triglycerides is also known as the phosphatidic acid pathway, and it is mainly associated with the liver and adipose tissue. All membrane-localized enzymes are coloured dark green in the image. First, dihydroxyacetone phosphate (or glycerone phosphate) from glycolysis is used by the cytosolic enzyme glycerol-3-phosphate dehydrogenase [NAD(+)] to synthesize sn-glycerol 3-phosphate. Second, the mitochondrial outer membrane enzyme glycerol-3-phosphate acyltransferase esterifies an acyl-group to the sn-1 position of sn-glycerol 3-phosphate to form 1-acyl-sn-glycerol 3-phosphate (lysophosphatidic acid or LPA). The next three steps are localized to the endoplasmic reticulum membrane. The enzyme 1-acyl-sn-glycerol-3-phosphate acyltransferase converts LPA into phosphatidic acid (1,2-diacyl-sn-glycerol 3-phosphate) by esterifying an acyl-group to the sn-2 position of the glycerol backbone. Next, magnesium-dependent phosphatidate phosphatase catalyzes the conversion of phosphatidic acid into diacylglycerol. Last, the enzyme diacylglycerol O-acyltransferase synthesizes triacylglycerol from diacylglycerol and a fatty acyl-CoA.

Reactions and transport
1. NADH + Dihydroxyacetone phosphate + Hydrogen Ion => NAD + Glycerol 3-phosphate; catalysed by Glycerol-3-phosphate dehydrogenase [NAD(+)], cytoplasmic (Gpd1l)
2. alpha-Linolenoyl-CoA + Glycerol 3-phosphate => Coenzyme A + LPA(18:3(9Z,12Z,15Z)/0:0); catalysed by Glycerol-3-phosphate acyltransferase 2, mitochondrial (Gpat2)
3. Transport: LPA(18:3(9Z,12Z,15Z)/0:0) [Mitochondrial Outer Membrane] => LPA(18:3(9Z,12Z,15Z)/0:0) [Endoplasmic Reticulum Membrane]
4. Gondoyl-CoA + LPA(18:3(9Z,12Z,15Z)/0:0) => Coenzyme A + PA(18:3(9Z,12Z,15Z)/20:1(11Z)); catalysed by 1-acylglycerol-3-phosphate O-acyltransferase 1
5. PA(18:3(9Z,12Z,15Z)/20:1(11Z)) + Water => DG(18:3(9Z,12Z,15Z)/20:1(11Z)/0:0) + Phosphate; catalysed by Lipin 2
6. Nervonoyl-CoA + DG(18:3(9Z,12Z,15Z)/20:1(11Z)/0:0) => Coenzyme A + TG(18:3(9Z,12Z,15Z)/20:1(11Z)/24:1(15Z)); catalysed by Diacylglycerol O-acyltransferase (Dgat1)

Linked pathways
Glycolysis via Dihydroxyacetone phosphate

Proteins
Glycerol-3-phosphate dehydrogenase [NAD(+)] (Gpd1l, D3ZAP9); Glycerol-3-phosphate acyltransferase 2, mitochondrial (Gpat2, D3ZI76); 1-acylglycerol-3-phosphate O-acyltransferase 1; Lipin 2; Diacylglycerol O-acyltransferase 1 (Dgat1, Q9ERM3)

Metabolites
Coenzyme A; DG(18:3(9Z,12Z,15Z)/20:1(11Z)/0:0); Dihydroxyacetone phosphate; Glycerol 3-phosphate; Gondoyl-CoA; Hydrogen Ion; LPA(18:3(9Z,12Z,15Z)/0:0); NAD; NADH; Nervonoyl-CoA; PA(18:3(9Z,12Z,15Z)/20:1(11Z)); Phosphate; TG(18:3(9Z,12Z,15Z)/20:1(11Z)/24:1(15Z)); Water; alpha-Linolenoyl-CoA